BL (cumbof/muODE): LNT-DEGRADATION
Organism: an organism or community that the file does not name
15 reactions and 10 genes.

reaction | equation | compartment | EC | gene rule | PMID
ATP phosphohydrolase (disaccharide-importing) | H2O [cytosol] + ATP [cytosol] + LACT [extracellular space] => Phosphate [cytosol] + H+ [cytosol] + ADP [cytosol] + LACT [cytosol] | several | 7.5.2.2 | CP001095_1_2425 or CP001095_1_2539 or CP001095_1_320 or CP001095_1_655 | -
Lactose galactohydrolase | H2O + LACT => D-Glucose + Galactose | cytosol | 3.2.1.108 | CP001095_1_1968 or CP001095_1_2080 or CP001095_1_2181 or CP001095_1_2399 or CP001095_1_2479 | -
Lactose galactohydrolase | H2O + LACT => Galactose + ALPHA-D-GLUCOSE | cytosol | 3.2.1.108 | CP001095_1_1968 or CP001095_1_2080 or CP001095_1_2181 or CP001095_1_2399 or CP001095_1_2479 | -
Lactose galactohydrolase | H2O + LACT => beta D-Galactose + ALPHA-D-GLUCOSE | cytosol | 3.2.1.108 | CP001095_1_2080 or CP001095_1_2181 or CP001095_1_2399 or CP001095_1_2479 | -
Lactase | H2O + LACT => beta-D-Glucose + beta D-Galactose | cytosol | 3.2.1.108 | CP001095_1_2080 or CP001095_1_2181 or CP001095_1_2399 or CP001095_1_2479 | -
ATP phosphohydrolase (disaccharide-importing) | H2O [cytosol] + ATP [cytosol] + Amylotriose [extracellular space] => Phosphate [cytosol] + H+ [cytosol] + ADP [cytosol] + Amylotriose [cytosol] | several | 7.5.2.1 | CP001095_1_2425 or CP001095_1_2539 or CP001095_1_320 or CP001095_1_655 | -
ATP phosphohydrolase (disaccharide-importing) | H2O [cytosol] + ATP [cytosol] + Maltoheptaose [extracellular space] => Phosphate [cytosol] + H+ [cytosol] + ADP [cytosol] + Maltoheptaose [cytosol] | several | 7.5.2.2 | CP001095_1_2425 or CP001095_1_2539 or CP001095_1_320 or CP001095_1_655 | -
ATP phosphohydrolase (disaccharide-importing) | H2O [cytosol] + ATP [cytosol] + TRHL [extracellular space] => Phosphate [cytosol] + H+ [cytosol] + ADP [cytosol] + TRHL [cytosol] | several | 7.5.2.2 | CP001095_1_2425 or CP001095_1_2539 or CP001095_1_320 or CP001095_1_655 | -
ATP phosphohydrolase (disaccharide-importing) | H2O [cytosol] + ATP [cytosol] + Stachyose [extracellular space] => Phosphate [cytosol] + H+ [cytosol] + ADP [cytosol] + Stachyose [cytosol] | several | 3.6.3.18 | CP001095_1_2425 or CP001095_1_2539 or CP001095_1_320 or CP001095_1_655 | -
ATP phosphohydrolase (lbeta-lactose importing) | H2O [cytosol] + ATP [cytosol] + beta-Lactose [extracellular space] => Phosphate [cytosol] + H+ [cytosol] + ADP [cytosol] + beta-Lactose [cytosol] | several | 7.5.2.2 | CP001095_1_2425 or CP001095_1_2539 or CP001095_1_320 or CP001095_1_655 | -
Lactose galactohydrolase | H2O + beta-Lactose => beta-D-Glucose + beta D-Galactose | cytosol | 3.2.1.108 | CP001095_1_2080 or CP001095_1_2181 or CP001095_1_2399 or CP001095_1_2479 | -
Lactose galactohydrolase | H2O + beta-Lactose => D-Glucose + Galactose | cytosol | 3.2.1.108 | CP001095_1_2080 or CP001095_1_2181 or CP001095_1_2399 or CP001095_1_2479 | -
Lacto-N-biose ABC transporter | H2O [cytosol] + ATP [cytosol] + Lacto-N-biose [extracellular space] => Phosphate [cytosol] + H+ [cytosol] + ADP [cytosol] + Lacto-N-biose [cytosol] | several | 7.5.2.2 | CP001095_1_2425 or CP001095_1_2539 or CP001095_1_320 or CP001095_1_655 | -
beta-D-Galactopyranosyl-(13)-N-acetyl-D-hexosamine:phosphate galactosyltransferase | Phosphate + Lacto-N-biose => D-Galactose 1-phosphate + N-Acetyl-D-glucosamine | cytosol | 2.4.1.211 | CP001095_1_2235 | -
beta-D-galactopyranosyl-(1->3)-N-acetyl-D-hexosamine:phosphate galactosyltransferase | Phosphate + Lacto-N-biose => D-Galactose 1-phosphate + N-Acetyl-beta-D-glucosamine | cytosol | 2.4.1.211 | CP001095_1_2235 | -